AGORA2 Helicobacter pylori Hp A 9: Xenobiotics metabolism
Organism: Helicobacter pylori Hp A 9
18 reactions and 10 genes.
Reactions are grouped by the subsystem they have in other AGORA2 strains.

- Aldophosphamide + H+ + NADH <-> Alcophosphamide + NAD+ in the cytoplasm. alcophosphamide:NAD+ oxidoreductase, encoded by AYS31_RS01740 or AYS31_RS07470.
- H2O + NAD+ + o-Formylbenzoic acid <-> 2 H+ + NADH + Phthalate in the cytoplasm. 2-carboxybenzaldehyde dehydrogenase, encoded by AYS31_RS06090 or WP_000860863.1.
- cis-3-Chloro-2-propene-1-ol + NAD+ <-> cis-3-Chloroallyl aldehyde + H+ + NADH in the cytoplasm. cis-3-Chloro-2-propene-1-ol:NAD+ oxidoreductase, encoded by AYS31_RS01740 or AYS31_RS07470.
- 5-Deoxy-5-fluorocytidine + H2O + H+ <-> 5-Deoxy-5-fluorouridine + Ammonium in the cytoplasm. 5-deoxy-5-fluorocytidine aminohydrolase, encoded by AYS31_RS04840.
- formaldehyde + Mycothiol + NAD+ <-> H+ + NADH + S-Formylmycothiol in the cytoplasm. formaldehyde:NAD+ oxidoreductase (mycothiol-formylating), encoded by AYS31_RS06090 or WP_000860863.1.
- ATP + Guanidinoethyl methyl phosphate <-> ADP + H+ + N-Phosphoguanidinoethyl methyl phosphate in the cytoplasm. ATP:guanidinoethyyl-methyl-phosphate phosphotransferase, encoded by AYS31_RS04460.
- Chloral Hydrate + H+ + NADH -> Trichloroethanol + H2O + NAD+ in the cytoplasm. Trichloroethanol:NAD+ Oxidoreductase (EC 1.1.1.1), encoded by AYS31_RS07470 or AYS31_RS01740.
- 2-Hydroxy-4-hydroxymethyl-benzaldehyde + H2O + NAD+ <-> 4-Hydroxymethylsalicylate + 2 H+ + NADH in the cytoplasm. 4-Hydroxymethylsalicylaldehyde: NAD+ Oxidoreductase, encoded by AYS31_RS06090 or WP_000860863.1.
- 1-Hydroxy-2-naphthaldehyde + H2O + NAD+ <-> 1-Hydroxy-2-naphthoate + 2 H+ + NADH in the cytoplasm. 1-Hydroxy-2-naphthaldehyde: NAD+ Oxidoreductase, encoded by AYS31_RS06090 or WP_000860863.1.
- 4-Hydroxy-5-phenyltetrahydro-1,3-oxazin-2-one + NAD+ <-> 5-Phenyl-1,3-oxazinane-2,4-dione + H+ + NADH in the cytoplasm. 4-hydroxy-5-phenyltetrahydro-1,3-oxazin-2-one:NAD+ oxidoreductase, encoded by AYS31_RS07470 or AYS31_RS01740.
- ATP + Deoxy-5-methylcytidylate <-> 5-Methyldeoxycytidine diphosphate + ADP in the cytoplasm. ATP:5-methyldeoxycytidine-5-phosphate phosphotransferase, encoded by WP_001148163.1.
- H2O + 2-Hydroxy-3-methylbenzaldehyde + NAD+ <-> 3-Methylsalicylate + 2 H+ + NADH in the cytoplasm. 3-Methylsalicylaldehyde: NAD+ Oxidoreductase, encoded by AYS31_RS06090 or WP_000860863.1.
- 1-Naphthaldehyde + H2O + NAD+ <-> alpha-Naphthoic acid + 2 H+ + NADH in the cytoplasm. 1-Naphthaldehyde: NAD+ Oxidoreductase, encoded by WP_000860863.1 or AYS31_RS06090.
- 2-Naphthaldehyde + H2O + NAD+ <-> beta-Naphthoic acid + 2 H+ + NADH in the cytoplasm. 2-Naphthaldehyde: NAD+ Oxidoreductase, encoded by AYS31_RS06090 or WP_000860863.1.
- 2-Phenyl-1,3-propanediol monocarbamate + NAD+ <-> 3-Carbamoyl-2-phenylpropionaldehyde + H+ + NADH in the cytoplasm. 2-phenyl-1,3-propanediol monocarbamate:NAD+ oxidoreductase, encoded by AYS31_RS01740 or AYS31_RS07470.
- NAD+ + trans-3-Chloro-2-propene-1-ol <-> H+ + NADH + trans-3-Chloroallyl aldehyde in the cytoplasm. trans-3-Chloro-2-propene-1-ol:NAD+ oxidoreductase, encoded by AYS31_RS07470 or AYS31_RS01740.
- 6-Thioinosine 5-monophosphate + H2O + NAD+ <-> 6-Thioxanthine 5-monophosphate + H+ + NADH in the cytoplasm. 6-thioinosine 5-monophosphate:NAD+ oxidoreductase, encoded by WP_001221721.1.
- ATP + Viomycin <-> ADP + H+ + O-Phosphoviomycin in the cytoplasm. ATP:viomycin O-phosphotransferase, encoded by WP_001279025.1 or AYS31_RS05430.

Genes: AYS31_RS01740, AYS31_RS07470, AYS31_RS06090, WP_000860863.1, AYS31_RS04840, AYS31_RS04460, WP_001148163.1, WP_001221721.1, WP_001279025.1, AYS31_RS05430